Cardiolipin Biosynthesis CL(11:0/a-21:0/i-24:0/a-25:0) (SMP0261031)

Organism: Mus musculus
Category: Metabolite Pathway / Metabolic

Reactions among these elements:
1. Dihydroxyacetone phosphate + NADH => Glycerol 3-phosphate + NAD; catalyst: Glycerol-3-phosphate dehydrogenase [NAD(+)], cytoplasmic (Gpd1)

Proteins:
Glycerol-3-phosphate dehydrogenase [NAD(+)], cytoplasmic (Gpd1, P13707); Glycerol-3-phosphate dehydrogenase [NAD(+)], cytoplasmic (Gpd1, Q5DTS5); 1-Acyl-sn-glycerol-3-phosphate acyltransferase epsilon (Agpat5, Q9D1E8); 1-acyl-sn-glycerol-3-phosphate acyltransferase epsilon (Agpat5, Q8CGN6); Phosphatidate cytidylyltransferase 2 (Cds2, Q99L43); Phosphatidate cytidylyltransferase 2 (Cds2, Q6NSU1); CDP-diacylglycerol--glycerol-3-phosphate 3-phosphatidyltransferase, mitochondrial (Pgs1, Q8BHF7); CDP-diacylglycerol--glycerol-3-phosphate 3-phosphatidyltransferase, mitochondrial (Pgs1, Q8R4R7); Phosphatidylglycerophosphatase and protein-tyrosine phosphatase 1 (Ptpmt1, Q66GT5); Phosphatidylglycerophosphatase and protein-tyrosine phosphatase 1 (Ptpmt1, Q9D622); Glycerol-3-phosphate acyltransferase; Cardiolipin synthase

Genes in the diagram:
Gpam, Crls1

Metabolites:
Anteisoheneicosanoyl-CoA; CDP-DG(i-24:0/a-25:0); Coenzyme A; Cytidine monophosphate; Cytidine triphosphate; Dihydroxyacetone phosphate; Glycerol 3-phosphate; Hydrogen Ion; NAD; NADH; PG(16:0/16:0); Phosphate; Pyrophosphate; Undecanoyl-CoA; Water

Description:
Cardiolipin (CL) is an important component of the inner mitochondrial membrane where it constitutes about 20% of the total lipid composition. It is essential for the optimal function of numerous enzymes that are involved in mitochondrial energy metabolism (Wikipedia). Cardiolipin biosynthesis occurs mainly in the mitochondria, but there also exists an alternative synthesis route for CDP-diacylglycerol that takes place in the endoplasmic reticulum. This second route may supplement this pathway. All membrane-localized enzymes are coloured dark green in the image. First, dihydroxyacetone phosphate (or glycerone phosphate) from glycolysis is used by the cytosolic enzyme glycerol-3-phosphate dehydrogenase [NAD(+)] to synthesize sn-glycerol 3-phosphate. Second, the mitochondrial outer membrane enzyme glycerol-3-phosphate acyltransferase esterifies an acyl-group to the sn-1 position of sn-glycerol 3-phosphate to form 1-acyl-sn-glycerol 3-phosphate (lysophosphatidic acid or LPA). Third, the enzyme 1-acyl-sn-glycerol-3-phosphate acyltransferase converts LPA into phosphatidic acid (PA or 1,2-diacyl-sn-glycerol 3-phosphate) by esterifying an acyl-group to the sn-2 position of the glycerol backbone. PA is then transferred to the inner mitochondrial membrane to continue cardiolipin synthesis. Fourth, magnesium-dependent phosphatidate cytidylyltransferase catalyzes the conversion of PA into CDP-diacylglycerol. Fifth, CDP-diacylglycerol--glycerol-3-phosphate 3-phosphatidyltransferase synthesizes phosphatidylglycerophosphate (PGP). Sixth, phosphatidylglycerophosphatase and protein-tyrosine phosphatase dephosphorylates PGP to form phosphatidylglycerol (PG). Last, cardiolipin synthase catalyzes the synthesis of cardiolipin by transferring a phosphatidyl group from a second CDP-diacylglycerol to PG. It requires a divalent metal cation cofactor.

References:
PMID 3027100, PMID 3755721, PMID 3015943, PMID 1721057, PMID 16682971, PMID 16141072